1262930.0 (lanl/friendlyNets): Terpenoid backbone biosynthesis
Organism: Prevotella sp. CAG:5226
12 reactions and 5 genes.
The model file names no subsystems; reactions are grouped by the subsystem or pathway that their identifiers have in BiGG, VMH, KEGG or MetaCyc, so a group may be only a fragment of its pathway.

- 2-C-methyl-D-erythritol4-phosphate + NADP ⇌ NADPH + H+ + 1-deoxy-D-xylulose5-phosphate in the cytosol. 1-Deoxy-D-xylulose-5-phosphate isomeroreductase (EC 1.1.1.267), encoded by CDA42383.1.
- CTP + 2-C-methyl-D-erythritol4-phosphate → PPi + 4--cytidine5-diphospho-2-C-methyl-D-erythritol in the cytosol. CTP: 2-C-Methyl-D-erythritol 4-phosphate cytidylyltransferase (EC 2.7.7.60), no gene assigned.
- 4--cytidine5-diphospho-2-C-methyl-D-erythritol + ATP → ADP + H+ + 2-phospho-4--cytidine5-diphospho-2-C-methyl-D-erythritol in the cytosol. ATP:4-(Cytidine 5'-diphospho)-2-C-methyl-D-erythritol 2-phosphotransferase (EC 2.7.1.148), encoded by CDA44530.1.
- 2-phospho-4--cytidine5-diphospho-2-C-methyl-D-erythritol ⇌ 2-C-methyl-D-erythritol2-4-cyclodiphosphate + CMP in the cytosol. 2-Phospho-4-(cytidine 5'-diphospho)-2-C-methyl-D-erythritol CMP-lyase (cyclizing) (EC 4.6.1.12), encoded by CDA44405.1.
- 2 H+ + 2-C-methyl-D-erythritol2-4-cyclodiphosphate + 2 Reducedferredoxin → H2O + 1-Hydroxy-2-methyl-2-butenyl 4-diphosphate + 2 Oxidizedferredoxin in the cytosol. (E)-4-hydroxy-3-methylbut-2-en-1-yl-diphosphate:oxidized ferredoxinoxidoreductase (hydrating) (EC 1.17.7.1), no gene assigned.
- 1-Hydroxy-2-methyl-2-butenyl 4-diphosphate + NADH + H+ → H2O + NAD + DMAPP in the cytosol. 1-hydroxy-2-methyl-2-(E)-butenyl 4-diphosphate reductase (dmpp) (EC 1.17.1.2), encoded by CDA45844.1.
- Isopentenyldiphosphate ⇌ DMAPP in the cytosol. Isopentenyl-diphosphate delta3-delta2-isomerase (EC 5.3.3.2), encoded by CDA45312.1.
- Isopentenyldiphosphate + DMAPP → Geranyldiphosphate + PPi + H+ in the cytosol. Dimethylallyl-diphosphate:isopentenyl-diphosphate (EC 2.5.1.1), no gene assigned.
- Isopentenyldiphosphate + Geranyldiphosphate → PPi + H+ + Farnesyldiphosphate in the cytosol. Geranyl-diphosphate:isopentenyl-diphosphate geranyltrans-transferase (EC 2.5.1.10), no gene assigned.
- 4 Isopentenyldiphosphate + Farnesyldiphosphate → 4 PPi + 4 H+ + all-trans-Heptaprenyl diphosphate in the cytosol. (2E,6E)-farnesyl-diphosphate:isopentenyl-diphosphate farnesyltranstransferase (adding 4 isopentenyl units) (EC 2.5.1.30), no gene assigned.
- NADPH + H+ + 1-Hydroxy-2-methyl-2-butenyl 4-diphosphate → H2O + NADP + Isopentenyldiphosphate in the cytosol. isopentenyl-diphosphate:NAD(P)+ oxidoreductase (EC 1.17.1.2), encoded by CDA45844.1.
- 7 Isopentenyldiphosphate + trans,trans,cis-Geranylgeranyl diphosphate → 7 PPi + 7 H+ + Bactoprenyl diphosphate in the cytosol. (2E,6E)-farnesyl-diphosphate:isopentenyl-diphosphate cistransferase (adding 8 isopentenyl units) (EC 2.5.1.31), no gene assigned.